One subsystem of SRR9205936.asm1 (Gibbons-Lab/2021_microbiome_course_data), a genome-scale metabolic model of an organism or community that the file does not name: 5 reactions and 1 gene.
The model file names no subsystems; reactions are grouped by the subsystem or pathway that their identifiers have in BiGG, VMH, KEGG or MetaCyc, so a group may be only a fragment of its pathway.

1. 4 hydroxyphenylacetate 3 monooxygenase FADH2, EC 1.14.14.9
   4-Hydroxyphenylacetate + FADH2 + O2 → 3-4-Dihydroxyphenylacetate + FAD + H2O  (cytosol)

2. 3 4 dihydroxyphenylacetate 2 3 dioxygenase, EC 1.13.11.15
   3-4-Dihydroxyphenylacetate + O2 → 2-Hydroxy-5-carboxymethylmuconate-Semialdehyde + H+  (cytosol)

3. 4 carboxy 2 hydroxymuconate 6 semialdehyde dehydrogenase, EC 1.1.1.312, 1.2.1.60
   2-Hydroxy-5-carboxymethylmuconate-Semialdehyde + H2O + NAD+ → 5-Carboxymethyl-2-hydroxymuconate + 2 H+ + NADH  (cytosol)

4. 5 carboxymethyl 2 hydroxymuconate delta isomerase, EC 5.3.3.10
   5-Carboxymethyl-2-hydroxymuconate → 5-Carboxy-2-oxohept-3-enedioate  (cytosol)

5. 5 carboxy 2 oxohept 3 enedioate decarboxylation
   5-Carboxy-2-oxohept-3-enedioate + H+ → 2-Hydroxyhepta-2-4-dienedioate + CO2  (cytosol)
   Genes: k141_13_80

Subsystem: 4 hydroxyphenylacetate catabolism